AGORA2 Campylobacter jejuni subsp jejuni 2008 831: Vitamin B2 metabolism
Organism: Campylobacter jejuni subsp jejuni 2008 831
11 reactions and 11 genes.

1. 3,4-Dihydroxy-2-butanone-4-phosphate synthase (DB4PS), EC 4.1.99.12
   D-ribulose 5-phosphate(2-) => 3,4-dihydroxy-2-butanone 4-phosphate + Formate + H+  (cytosol)
   Genes: 889255.3.845_6.peg

2. riboflavin synthase (RBFSa), EC 2.5.1.9
   4-(1-D-Ribitylamino)-5-aminouracil + 3,4-dihydroxy-2-butanone 4-phosphate => 6,7-Dimethyl-8-(1-D-ribityl)lumazine + 2 H2O + phosphate  (cytosol)
   Genes: 889255.3.295_8.peg

3. riboflavin synthase (RBFSb), EC 2.5.1.9
   2 6,7-Dimethyl-8-(1-D-ribityl)lumazine => 4-(1-D-Ribitylamino)-5-aminouracil + Riboflavin  (cytosol)
   Genes: 889255.3.138_10.peg

4. Riboflavin Kinase (RBFK), EC 2.7.1.26
   ATP + Riboflavin => ADP + FMN + H+  (cytosol)
   Genes: 889255.3.1233_17_19.peg

5. FMN Adenylyltransferase (FMNAT), EC 2.7.7.2
   ATP + FMN + H+ => FAD + Diphosphate  (cytosol)
   Genes: 889255.3.1233_17_19.peg

6. diaminohydroxyphosphoribosylaminopryrimidine deaminase (25drapp) (DHPPDA2), EC 3.5.4.26
   2,5-Diamino-6-(ribosylamino)-4-(3H)-pyrimidinone 5-phosphate + H2O + H+ => 5-Amino-6-(5-phosphoribosylamino)uracil + Ammonium  (cytosol)
   Genes: 889255.3."732_2_5.peg or 889255.3.881_4".peg

7. 5-amino-6-(5-phosphoribosylamino)uracil reductase (APRAUR), EC 1.1.1.193
   5-Amino-6-(5-phosphoribosylamino)uracil + H+ + NADPH => 5-Amino-6-(5-phosphoribitylamino)uracil + NADP+  (cytosol)
   Genes: 889255.3.732_2_5.peg

8. pyrimidine phosphatase (PMDPHT), EC 3.1.3.-
   5-Amino-6-(5-phosphoribitylamino)uracil + H2O => 4-(1-D-Ribitylamino)-5-aminouracil + phosphate  (cytosol)

9. GTP cyclohydrolase II (GTPCII), EC 3.5.4.25
   GTP + 3 H2O => 2,5-Diamino-6-hydroxy-4-(5-phosphoribosylamino)-pyrimidine + Formate + 2 H+ + Diphosphate  (cytosol)
   Genes: 889255.3."1509.peg or 889255.3.845_6".peg

10. diaminohydroxyphosphoribosylaminopyrimidine deaminase (DHPPDA), EC 3.5.4.26
   2,5-Diamino-6-hydroxy-4-(5-phosphoribosylamino)-pyrimidine + H2O + H+ => 5-Amino-6-(5-phosphoribosylamino)uracil + Ammonium  (cytosol)
   Genes: CJE161_RS04750 and CJE161_RS04750

11. GTP diphosphokinase (GTPDPK), EC 2.7.6.5
   ATP + GTP => AMP + Guanosine 3-diphosphate 5-triphosphate + H+  (cytosol)
   Genes: CJE161_RS07975